# Cardiolipin Biosynthesis CL(i-13:0/i-19:0/18:2(9Z,11Z)/i-21:0) (SMP0059193, PW060132)

Organism: Homo sapiens
Category: Disease

## Summary
Cardiolipin (CL) is an important component of the inner mitochondrial membrane where it constitutes about 20% of the total lipid composition. It is essential for the optimal function of numerous enzymes that are involved in mitochondrial energy metabolism. (Wikipedia) Cardiolipin biosynthesis occurs mainly in the mitochondria, but there also exists an alternative synthesis route for CDP-diacylglycerol that takes place in the endoplasmic reticulum. This second route may supplement this pathway. All membrane-localized enzymes are coloured dark green in the image. First, dihydroxyacetone phosphate (or glycerone phosphate) from glycolysis is used by the cytosolic enzyme glycerol-3-phosphate dehydrogenase [NAD(+)] to synthesize sn-glycerol 3-phosphate. Second, the mitochondrial outer membrane enzyme glycerol-3-phosphate acyltransferase esterifies an acyl-group to the sn-1 position of sn-glycerol 3-phosphate to form 1-acyl-sn-glycerol 3-phosphate (lysophosphatidic acid or LPA). Third, the enzyme 1-acyl-sn-glycerol-3-phosphate acyltransferase converts LPA into phosphatidic acid (PA or 1,2-diacyl-sn-glycerol 3-phosphate) by esterifying an acyl-group to the sn-2 position of the glycerol backbone. PA is then transferred to the inner mitochondrial membrane to continue cardiolipin synthesis. Fourth, magnesium-dependent phosphatidate cytidylyltransferase catalyzes the conversion of PA into CDP-diacylglycerol. Fifth, CDP-diacylglycerol--glycerol-3-phosphate 3-phosphatidyltransferase synthesizes phosphatidylglycerophosphate (PGP). Sixth, phosphatidylglycerophosphatase and protein-tyrosine phosphatase dephosphorylates PGP to form phosphatidylglycerol (PG). Last, cardiolipin synthase catalyzes the synthesis of cardiolipin by transferring a phosphatidyl group from a second CDP-diacylglycerol to PG. It requires a divalent metal cation cofactor. Newly synthesized cardiolipins undergo remodeling, a process carried out by the enzyme tafazzin. A mutated tafazzin gene disrupts this post-synthetic remodeling and causes Barth syndrome (BTHS), an X-linked human disease (PMID: 16973164). BTHS patients seem to lack acyl specificity and consequently, many potential cardiolipin species can exist (PMID: 16226238).

## Reactions and transport
1. NADH + Dihydroxyacetone phosphate + Hydrogen Ion => NAD + Glycerol 3-phosphate; catalyst: Glycerol-3-phosphate dehydrogenase [NAD(+)], cytoplasmic (GPD1)
2. Isotridecanoyl-CoA + Glycerol 3-phosphate => Coenzyme A + LPA(i-13:0/0:0); catalyst: Glycerol-3-phosphate acyltransferase 1, mitochondrial (GPAM)
3. LPA(i-13:0/0:0) + Isononadecanoyl-CoA => Coenzyme A + PA(i-13:0/i-19:0); catalyst: 1-acyl-sn-glycerol-3-phosphate acyltransferase epsilon (AGPAT5)
4. Cytidine triphosphate + PA(i-13:0/i-19:0) => CDP-DG(i-13:0/i-19:0) + Pyrophosphate; catalyst: Phosphatidate cytidylyltransferase 2 (CDS2); EC 2.7.7.41
5. CDP-DG(i-13:0/i-19:0) + Glycerol 3-phosphate => PGP(i-13:0/i-19:0) + Cytidine monophosphate; catalyst: CDP-diacylglycerol--glycerol-3-phosphate 3-phosphatidyltransferase, mitochondrial (PGS1); EC 2.7.8.5
6. PGP(i-13:0/i-19:0) + Water => PG(i-13:0/i-19:0) + Phosphate; catalyst: Phosphatidylglycerophosphatase and protein-tyrosine phosphatase 1 (PTPMT1)
7. PG(i-13:0/i-19:0) + CDP-DG(18:2(9Z,11Z)/i-21:0) => Cytidine monophosphate + CL(i-13:0/i-19:0/18:2(9Z,11Z)/i-21:0); catalyst: Cardiolipin synthase (CRLS1)

## Linked pathways
Glycolysis via Dihydroxyacetone phosphate

## Proteins
Phosphatidate cytidylyltransferase 2 (CDS2, O95674); Cardiolipin synthase (CRLS1, Q9UJA2); CDP-diacylglycerol--glycerol-3-phosphate 3-phosphatidyltransferase, mitochondrial (PGS1, Q32NB8); Glycerol-3-phosphate acyltransferase 1, mitochondrial (GPAM, Q9HCL2); Glycerol-3-phosphate dehydrogenase [NAD(+)], cytoplasmic (GPD1, P21695); Phosphatidylglycerophosphatase and protein-tyrosine phosphatase 1 (PTPMT1, Q8WUK0); 1-acyl-sn-glycerol-3-phosphate acyltransferase epsilon (AGPAT5, Q9NUQ2)

## Metabolites
CDP-DG(18:2(9Z,11Z)/i-21:0); CDP-DG(i-13:0/i-19:0); CL(i-13:0/i-19:0/18:2(9Z,11Z)/i-21:0); Coenzyme A; Cytidine monophosphate; Cytidine triphosphate; Dihydroxyacetone phosphate; Glycerol 3-phosphate; Hydrogen Ion; Isononadecanoyl-CoA; Isotridecanoyl-CoA; LPA(i-13:0/0:0); NAD; NADH; PA(i-13:0/i-19:0); PG(i-13:0/i-19:0); PGP(i-13:0/i-19:0); Phosphate; Pyrophosphate; Water

## References
PMID 16678169, PMID 21173190, PMID 22409430, PMID 18238778, PMID 16460752, PMID 24549054, PMID 7772607, PMID 14702039, PMID 17974005